P. pastoris model iMT1026 v3 (ymorningrock/ferulic-acid-tolerance): Arginine and proline metabolism
Organism: Komagataella phaffii GS115
6 reactions and 4 genes.

reaction | equation | compartment | EC | gene rule | PMID
acetylornithine deacetylase | H2O + N-Acetylornithine => Acetate + Ornithine | cytosol | 3.5.1.14 | PAS_chr1-1_0129 | - Closed in the default model.
2-dehydro-3-deoxy-phosphogluconate aldolase | 4-Hydroxy-2-oxoglutarate => Pyruvate + Glyoxylate | cytosol | 4.1.3.16 | - | -
pyrroline-5-carboxylate reductase (m) | 2 H+ + NADH + 1-Pyrroline-5-carboxylate => NAD+ + L-Proline | cytosol | 1.5.1.2 | PAS_chr4_0398 | -
L-Proline,2-oxoglutarate:oxygen oxidoreductase (4-hydroxylating) (ER) | 2-Oxoglutarate + Oxygen + L-Proline <=> CO2 + Succinate + trans-4-Hydroxy-L-proline | cytosol | 1.14.11.2 | - | -
puta3 | H2O + NAD+ + L-Glutamate 5-semialdehyde <=> 2 H+ + NADH + L-Glutamate | mitochondria | 1.5.1.12 | PAS_chr2-1_0853 or PAS_chr4_0254 | -
L-glutamate 5-semialdehyde dehydratase (spontaneous) | L-Glutamate 5-semialdehyde <=> H2O + H+ + 1-Pyrroline-5-carboxylate | mitochondria | - | - | -